163 (emmaatlls/git_repository_emma): Histidine metabolism
Organism: an organism or community that the file does not name
17 reactions and 20 genes.
The model file names no subsystems; reactions are grouped by the subsystem or pathway that their identifiers have in BiGG, VMH, KEGG or MetaCyc, so a group may be only a fragment of its pathway.

1. ASLP
   L-Aspartate + CO2 + Ammonium <=> N-Carbamoyl-L-aspartate + H2O + 2 H+  (cytosol)

2. Phosphoribosylpyrophosphate synthetase, EC 2.7.6.1
   ATP + Alpha-D-Ribose 5-phosphate <=> AMP + H+ + 5-Phospho-alpha-D-ribose 1-diphosphate  (cytosol)
   Genes: PLDIME_03204

3. ATP phosphoribosyltransferase, EC 2.4.2.17
   ATP + 5-Phospho-alpha-D-ribose 1-diphosphate => Diphosphate + 1-(5-Phosphoribosyl)-ATP  (cytosol)
   Genes: PLDIME_01242 and PLDIME_01603

4. Phosphoribosyl-ATP pyrophosphatase, EC 3.6.1.31
   H2O + 1-(5-Phosphoribosyl)-ATP => H+ + Diphosphate + 1-(5-Phosphoribosyl)-AMP  (cytosol)
   Genes: PLDIME_01766

5. Phosphoribosyl-AMP cyclohydrolase, EC 3.5.4.19
   H2O + 1-(5-Phosphoribosyl)-AMP => 1-(5-Phosphoribosyl)-5-[(5-phosphoribosylamino)methylideneamino]imidazole-4-carboxamide  (cytosol)

6. 1-(5-phosphoribosyl)-5-[(5-phosphoribosylamino)methylideneamino)imidazole-4-carboxamide isomerase, EC 5.3.1.16
   1-(5-Phosphoribosyl)-5-[(5-phosphoribosylamino)methylideneamino]imidazole-4-carboxamide <=> 5-[(5-phospho-1-deoxyribulos-1-ylamino)methylideneamino]-1-(5-phosphoribosyl)imidazole-4-carboxamide  (cytosol)

7. Imidazole-glycerol-3-phosphate synthase, EC 2.4.2.-, 4.1.3.-
   L-Glutamine + 5-[(5-phospho-1-deoxyribulos-1-ylamino)methylideneamino]-1-(5-phosphoribosyl)imidazole-4-carboxamide => 5-Amino-1-(5-Phospho-D-ribosyl)imidazole-4-carboxamide + D-erythro-1-(Imidazol-4-yl)glycerol 3-phosphate + L-Glutamate + H+  (cytosol)
   Genes: PLDIME_03095 or PLDIME_03096 or (PLDIME_01836 and PLDIME_01839) or (PLDIME_03095 and PLDIME_03096)

8. Imidazoleglycerol-phosphate dehydratase, EC 4.2.1.19
   D-erythro-1-(Imidazol-4-yl)glycerol 3-phosphate => H2O + 3-(Imidazol-4-yl)-2-oxopropyl phosphate  (cytosol)
   Genes: PLDIME_01840

9. Histidinol-phosphate transaminase, EC 2.6.1.9
   L-Glutamate + 3-(Imidazol-4-yl)-2-oxopropyl phosphate => 2-Oxoglutarate + L-Histidinol phosphate  (cytosol)
   Genes: PLDIME_01240

10. Histidinol-phosphatase, EC 3.1.3.15
   H2O + L-Histidinol phosphate => L-Histidinol + Phosphate  (cytosol)
   Genes: PLDIME_02140

11. Histidinol dehydrogenase, cytosol, EC 1.1.1.23
   H2O + L-Histidinol + 2 NAD+ => 3 H+ + L-Histidine + 2 NADH  (cytosol)
   Genes: PLDIME_01241

12. Histidase r, EC 4.3.1.3
   L-Histidine => Ammonium + Urocanate  (cytosol)
   Genes: PLDIME_01702 or PLDIME_01795 or PLDIME_01796

13. Urocanase, EC 4.2.1.49
   H2O + Urocanate => 4-Imidazolone-5-propanoate  (cytosol)
   Genes: PLDIME_01801

14. Imidazolonepropionase, EC 3.5.2.7
   4-Imidazolone-5-propanoate + H2O => N-Formimidoyl-L-glutamate  (cytosol)
   Genes: PLDIME_01794 or PLDIME_04604

15. N formimino L glutamate inimohydrolase
   N-Formimidoyl-L-glutamate + H2O + H+ => N-Formyl-L-glutamate + Ammonium  (cytosol)
   Genes: PLDIME_01804

16. N Formyl L glutamate amidohydrolase
   N-Formyl-L-glutamate + H2O => Formate + L-Glutamate + H+  (cytosol)
   Genes: PLDIME_01793

17. Histidinol dehydrogenase, EC 1.1.1.23
   H2O + L-Histidinol + 2 NAD+ => 3 H+ + L-Histidine + 2 NADH  (cytosol)
   Genes: PLDIME_01241